Proline Synthesis in Photobacterium profundum SS9
Subsystem of Photobacterium_profundum_SS9_SEED_model (yw595/SEED), a genome-scale metabolic model of Photobacterium profundum SS9. It holds 4 reactions and 3 genes.

reaction | equation | compartment | EC | gene rule | PMID
rxn00179: ATP:L-glutamate 5-phosphotransferase | ATP + L-Glutamate + H+ <-> ADP + L-Glutamyl 5-phosphate | cytosol | 2.7.2.11 | peg.3068 | -
rxn02373: L-Glutamate-5-semialdehyde:NADP+ 5-oxidoreductase (phosphorylationg) | NADPH + L-Glutamyl 5-phosphate -> NADP + Phosphate + L-Glutamate5-semialdehyde | cytosol | 1.2.1.41 | peg.3069 | -
rxn00929: L-Proline:NAD+ 5-oxidoreductase | NAD + L-Proline <-> NADH + H+ + 1-Pyrroline-5-carboxylate | cytosol | 1.5.1.2 | peg.5369 | -
rxn00931: L-Proline:NADP+ 5-oxidoreductase | NADP + L-Proline <-> NADPH + H+ + 1-Pyrroline-5-carboxylate | cytosol | 1.5.1.2 | peg.5369 | -

Genes: peg.3068, peg.5369, peg.3069